One subsystem of output (mishakula-group/BioEMMA_article), a genome-scale metabolic model of an organism or community that the file does not name: 6 reactions and 4 genes.

- Acetyl-CoA + carboxybiotin => Malonyl-CoA + BIOT in the cytosol. Acetyl-CoA carbon-dioxide ligase (EC 2.1.3.15), encoded by GJPNBCKF_01042 and GJPNBCKF_01680.
- ATP + BIOT => PPi + Biotinyl-5-AMP in the cytosol. Biotin:CoA ligase (AMP-forming) (EC 6.3.4.15), encoded by GJPNBCKF_04342.
- Biotinyl-5-AMP + Apo-[carboxylase] => H+ + AMP + Holo-[carboxylase] in the cytosol. Biotinyl-5'-AMP:apo-[carboxylase] ligase (AMP-forming) (EC 6.3.4.15), encoded by GJPNBCKF_04342.
- ATP + H2CO3 + Holo-[carboxylase] => Phosphate + H+ + ADP + Carboxybiotin-carboxyl-carrier protein in the cytosol. biotin-carboxyl-carrier-protein:carbon-dioxide ligase (ADP-forming) (EC 6.3.4.14), encoded by GJPNBCKF_03465.
- Acetyl-CoA + Carboxybiotin-carboxyl-carrier protein => Malonyl-CoA + Holo-[carboxylase] in the cytosol. Acetyl-CoA:carbon-dioxide ligase (ADP-forming) (EC 2.1.3.15), encoded by GJPNBCKF_01042 and GJPNBCKF_01680.
- ATP + BIOT + Apo-[acetyl-CoA carboxylase] => PPi + H+ + AMP + Holo-[acetyl-CoA carboxylase] in the cytosol. Biotin:apo-[acetyl-CoA:carbondioxide ligase (ADP-forming)] ligase (AMP-forming) (EC 6.3.4.15), encoded by GJPNBCKF_04342.

Subsystem: biotin-carboxyl carrier protein assembly